Peptidoglycan biosynthesis in Burkholderia mallei (strain SAVP1)
Subsystem of Path2Models BMID000000140583, a genome-scale metabolic model of Burkholderia mallei (strain SAVP1). It holds 14 reactions and 24 genes.
The model assigns no subsystems; reactions are grouped by the KEGG pathway of their KEGG reaction, so a group may be only a fragment of its pathway. Arrows are two-way because the pipeline did not curate directions.

- H(+) + UDP-N-acetylmuramoyl-L-alanyl-D-glutamyl-6-carboxy-L-lysyl-D-alanyl-D-alanine + ADP + phosphate <-> UDP-N-acetylmuramoyl-L-alanyl-D-gamma-glutamyl-meso-2,6-diaminoheptanedioate(4-) + ATP + D-alanyl-D-alanine in the intracellular. UDP-N-acetylmuramoyl-L-alanyl-D-glutamyl-meso-2,6-diaminoheptanedioate:D-alanyl-D-alanine ligase(ADP-forming) (EC 6.3.2.10, 6.3.2.15), encoded by BMASAVP1_A0476 or MetaCyc_GHFL_477_MONOMER.
- H(+) + D-alanyl-D-alanine + ADP + phosphate <-> 2 D-alanine zwitterion + ATP in the intracellular. D-alanine:D-alanine ligase (ADP-forming) (EC 6.3.2.4), encoded by BMASAVP1_A0470 or MetaCyc_GHFL_471_MONOMER.
- H(+) + ADP + UDP-N-acetyl-alpha-D-muramoyl-L-alanyl-gamma-D-glutamyl-L-lysyl-D-alanyl-D-alanine + phosphate <-> ATP + D-alanyl-D-alanine + UDP-N-acetylmuramoyl-L-alanyl-D-gamma-glutamyl-L-lysine(3-) in the intracellular. UDP-N-acetylmuramoyl-L-alanyl-D-glutamyl-L-lysine:alanyl-D-alanine ligase (ADP-forming) (EC 6.3.2.10), encoded by BMASAVP1_A0476.
- H(+) + UDP-N-acetylmuramoyl-L-alanyl-D-gamma-glutamyl-meso-2,6-diaminoheptanedioate(4-) + ADP + phosphate <-> ATP + meso-2,6-diaminopimelic acid dizwitterion + UDP-N-acetylmuramoyl-L-alanyl-D-glutamate(4-) in the intracellular. UDP-N-acetylmuramoyl-L-alanyl-D-glutamate:(L)-meso-2,6-diaminoheptanedioate gamma-ligase (ADP-forming) (EC 6.3.2.13), encoded by BMASAVP1_A0477 or MetaCyc_GHFL_478_MONOMER.
- H(+) + ADP + phosphate + UDP-N-acetylmuramoyl-L-alanyl-D-glutamate(4-) <-> UDP-N-acetylmuramoyl-L-alaninate(3-) + ATP + D-glutamate in the intracellular. UDP-N-acetylmuramoyl-L-alanine:D-glutamate ligase(ADP-forming) (EC 6.3.2.9), encoded by BMASAVP1_A0474 or MetaCyc_GHFL_475_MONOMER.
- H(+) + UDP-N-acetylmuramoyl-L-alaninate(3-) + ADP + phosphate <-> ATP + L-alanine zwitterion + UDP-N-acetyl-alpha-D-muramate in the intracellular. UDP-N-acetylmuramate:L-alanine ligase (ADP-forming) (EC 6.3.2.8), encoded by BMASAVP1_A0471 or MetaCyc_GHFL_472_MONOMER.
- H(+) + NADH(2-) + UDP-N-acetyl-3-O-(1-carboxylatovinyl)-alpha-D-glucosamine <-> UDP-N-acetyl-alpha-D-muramate + NAD(+) in the intracellular. UDP-N-acetylmuramate:NADP+ oxidoreductase (EC 1.1.1.158), encoded by BMASAVP1_A0674.
- H(+) + UDP-N-acetyl-3-O-(1-carboxylatovinyl)-alpha-D-glucosamine + NADPH <-> NADP(+) + UDP-N-acetyl-alpha-D-muramate in the intracellular. UDP-N-acetylmuramate:NADP+ oxidoreductase (EC 1.1.1.158), encoded by BMASAVP1_A0674 or MetaCyc_GHFL_675_MONOMER.
- H2O + Undecaprenyl diphosphate <-> H(+) + ditrans,octacis-undecaprenyl phosphate + phosphate in the intracellular. undecaprenyl-diphosphate phosphohydrolase (EC 3.6.1.27), encoded by BMASAVP1_1747 or BMASAVP1_A0742 or MetaCyc_GHFL_743_MONOMER or MetaCyc_GHFL_5278_MONOMER.
- undecaprenyldiphosphonato-N-acetylmuramoyl-L-alanyl-D-gamma-glutamyl-L-lysyl-D-alanyl-D-alanine + UMP(2-) <-> UDP-N-acetyl-alpha-D-muramoyl-L-alanyl-gamma-D-glutamyl-L-lysyl-D-alanyl-D-alanine + ditrans,octacis-undecaprenyl phosphate in the intracellular. UDPMurAc(oyl-L-Ala-D-gamma-Glu-L-Lys-D-Ala-D-Ala):undecaprenyl-phosphate phospho-N-acetylmuramoyl-pentapeptide-transferase (EC 2.7.8.13), encoded by BMASAVP1_A0475.
- UDP-N-acetylmuramoyl-L-alanyl-D-glutamyl-6-carboxy-L-lysyl-D-alanyl-D-alanine + ditrans,octacis-undecaprenyl phosphate <-> N-acetylmuramoyl-L-alanyl-D-glutamyl-meso-2,6-diaminopimelyl-D-alanyl-D-alanine-diphosphoundecaprenol + UMP(2-) in the intracellular. UDP-N-acetylmuramoyl-L-alanyl-gamma-D-glutamyl-meso-2,6-diaminopimeloyl-D-alanyl-D-alanine:undecaprenyl-phosphate phospho-N-acetylmuramoyl-pentapeptide-transferase (EC 2.7.8.13), encoded by BMASAVP1_A0475 or MetaCyc_GHFL_476_MONOMER.
- H(+) + N-acetylmuramoyl-L-alanyl-D-glutamyl-meso-2,6-diaminopimelyl-D-alanyl-D-alanine-diphosphoundecaprenyl-N-acetylglucosamine + UDP <-> N-acetylmuramoyl-L-alanyl-D-glutamyl-meso-2,6-diaminopimelyl-D-alanyl-D-alanine-diphosphoundecaprenol + UDP-N-acetyl-alpha-D-glucosamine(2-) in the intracellular. UDP-N-acetyl-D-glucosamine:undecaprenyl-diphospho-N-acetylmuramoyl-L-alanyl-gamma-D-glutamyl-meso-2,6-diaminopimeloyl-D-alanyl-D-alanine 4-beta-N-acetylglucosaminlytransferase (EC 2.4.1.227), encoded by BMASAVP1_A0472 or MetaCyc_GHFL_473_MONOMER.
- UDP-N-acetyl-alpha-D-glucosamine(2-) + phosphoenolpyruvate <-> UDP-N-acetyl-3-O-(1-carboxylatovinyl)-alpha-D-glucosamine + phosphate in the intracellular. Phosphoenolpyruvate:UDP-N-acetyl-D-glucosamine 1-carboxyvinyl-transferase (EC 2.5.1.7), encoded by BMASAVP1_0207 or BMASAVP1_A3237 or MetaCyc_GHFL_3739_MONOMER or MetaCyc_GHFL_3236_MONOMER.
- H(+) + undecaprenyldiphosphonato-N-acetyl-(N-acetylglucosaminyl)muramoyl-L-alanyl-gamma-D-glutamyl-L-lysyl-D-alanyl-D-alanine + UDP <-> undecaprenyldiphosphonato-N-acetylmuramoyl-L-alanyl-D-gamma-glutamyl-L-lysyl-D-alanyl-D-alanine + UDP-N-acetyl-alpha-D-glucosamine(2-) in the intracellular. UDP-N-acetyl-D-glucosamine:N-acetyl-alpha-D-muramyl(oyl-L-Ala-gamma-D-Glu-L-Lys-D-Ala-D-Ala)-diphosphoundecaprenol 4-beta-N-acetylglucosaminlytransferase (EC 2.4.1.227), encoded by BMASAVP1_A0472 or MetaCyc_GHFL_473_MONOMER.

Genes: BMASAVP1_A0476, MetaCyc_GHFL_477_MONOMER, BMASAVP1_A0477, MetaCyc_GHFL_478_MONOMER, BMASAVP1_A0471, MetaCyc_GHFL_472_MONOMER, BMASAVP1_A0474, MetaCyc_GHFL_475_MONOMER, BMASAVP1_A0470, MetaCyc_GHFL_471_MONOMER, BMASAVP1_0207, BMASAVP1_A3237, MetaCyc_GHFL_3739_MONOMER, MetaCyc_GHFL_3236_MONOMER, BMASAVP1_A0674, MetaCyc_GHFL_675_MONOMER, BMASAVP1_1747, BMASAVP1_A0742, MetaCyc_GHFL_743_MONOMER, MetaCyc_GHFL_5278_MONOMER, BMASAVP1_A0472, MetaCyc_GHFL_473_MONOMER, BMASAVP1_A0475, MetaCyc_GHFL_476_MONOMER